Lactobacillus crispatus strain UMNLC23 (Tjmoutinho/Lactobacillus), a genome-scale metabolic model of Lactobacillus crispatus: subsystems with one or two reactions
The model file names no subsystems; reactions are grouped by the subsystem or pathway that their identifiers have in BiGG, VMH, KEGG or MetaCyc, so a group may be only a fragment of its pathway.

Limonene and pinene degradation
- H2O + NAD + trans-2-Methyl-5-isopropylhexa-2,5-dienal <-> NADH + 2 H+ + trans-2-Methyl-5-isopropylhexa-2,5-dienoic acid in the cytosol. trans-2-Methyl-5-isopropylhexa-2,5-dienal dehydrogenase (EC 1.2.1.-), encoded by 47770__SBML_DOTYSBML_DOT__peg_._408.
- H2O + NAD + cis-2-Methyl-5-isopropylhexa-2,5-dienal <-> NADH + 2 H+ + cis-2-Methyl-5-isopropylhexa-2,5-dienoic acid in the cytosol. cis-2-Methyl-5-isopropylhexa-2,5-dienal dehydrogenase (EC 1.2.1.-), encoded by 47770__SBML_DOTYSBML_DOT__peg_._408.

S-adenosyl-L-methionine cycle I
- S-Ribosylhomocysteine -> Homocysteine + 4-5-dihydroxy-2-3-pentanedione in the cytosol. S-ribosylhomocysteine lyase (EC 4.4.1.21), encoded by 47770__SBML_DOTYSBML_DOT__peg_._60.

Methane metabolism
- ATP + D-fructose-6-phosphate <-> ADP + H+ + D-fructose-1,6-bisphosphate in the cytosol. ATP:D-fructose-6-phosphate 1-phosphotransferase (EC 2.7.1.11), encoded by 47770__SBML_DOTYSBML_DOT__peg_._1858 or (47770__SBML_DOTYSBML_DOT__peg_._1065 or 47770__SBML_DOTYSBML_DOT__peg_._1066).
- D-fructose-1,6-bisphosphate <-> Glycerone-phosphate + Glyceraldehyde3-phosphate in the cytosol. D-fructose-1,6-bisphosphate D-glyceraldehyde-3-phosphate-lyase (glycerone-phosphate-forming) (EC 4.1.2.13), encoded by 47770__SBML_DOTYSBML_DOT__peg_._1347.

(aminomethyl)phosphonate degradation
- H2O + PPi -> 2 Phosphate + H+ in the cytosol. diphosphate phosphohydrolase (EC 3.6.1.1), encoded by 47770__SBML_DOTYSBML_DOT__peg_._256.

beta-Alanine metabolism
- H2O + N-Acetyl-beta-alanine <-> Acetate + beta-Alanine in the cytosol. N-Acetyl-beta-alanine amidohydrolase (EC 3.5.1.21), encoded by 47770__SBML_DOTYSBML_DOT__peg_._1548.

Phosphonate and phosphinate metabolism
- CTP + Ciliatine <-> PPi + H+ + CMPciliatine in the cytosol. CTP:ethanolamine-phosphate cytidylyltransferase (EC 2.7.7.14), encoded by 47770__SBML_DOTYSBML_DOT__peg_._1736.

Taurine and hypotaurine metabolism
- ATP + Acetate <-> ADP + Acetylphosphate in the cytosol. ATP:acetate phosphotransferase (EC 2.7.2.1, 2.7.2.15), encoded by 47770__SBML_DOTYSBML_DOT__peg_._1012 or 47770__SBML_DOTYSBML_DOT__peg_._1472 or 47770__SBML_DOTYSBML_DOT__peg_._1676.
- Phosphate + Acetyl-CoA <-> CoA + Acetylphosphate in the cytosol. acetyl-CoA:phosphate acetyltransferase (EC 2.3.1.8), encoded by 47770__SBML_DOTYSBML_DOT__peg_._1643.

pyruvate fermentation to opines
- H2O + NAD + beta-Alanopine <-> NADH + Pyruvate + H+ + beta-Alanine in the cytosol. N-(D-1-carboxyethyl)-beta-alanine:NAD+ oxidoreductase (beta-alanine-forming) (EC 1.5.1.26), encoded by 47770__SBML_DOTYSBML_DOT__peg_._1056.

Phenylalanine metabolism
- NAD + CoA + Acetaldehyde <-> NADH + Acetyl-CoA + H+ in the cytosol. acetaldehyde:NAD+ oxidoreductase (CoA-acetylating) (EC 1.2.1.10), encoded by 47770__SBML_DOTYSBML_DOT__peg_._1387.
- L-Phenylalanine + H+ -> CO2 + Phenethylamine in the cytosol. L-phenylalanine carboxy-lyase (phenylethylamine-forming) (EC 4.1.1.28, 4.1.1.53), encoded by 47770__SBML_DOTYSBML_DOT__peg_._1075.

Fatty Acid Degradation
- 2 Acetyl-CoA <-> CoA + Acetoacetyl-CoA in the cytosol. Acetyl-CoA:acetyl-CoA C-acetyltransferase (EC 2.3.1.9), encoded by 47770__SBML_DOTYSBML_DOT__peg_._1557 or 47770__SBML_DOTYSBML_DOT__peg_._1557.
- NAD + 1-Alcohol <-> NADH + H+ + RCHO in the cytosol. primary_alcohol:NAD+ oxidoreductase (EC 1.1.1.1, 1.1.1.71), encoded by 47770__SBML_DOTYSBML_DOT__peg_._1387.

L-proline biosynthesis II (from arginine)
- H2O + 2 H+ + Citrulline <-> CO2 + NH3 + Ornithine in the cytosol. L-Citrulline N5-carbamoyldihydrolase (EC 3.5.1.20), encoded by 47770__SBML_DOTYSBML_DOT__peg_._383.

poly(ribitol phosphate) wall teichoic acid biosynthesis I (B. subtilis)
- UDP-N-acetyl-D-mannosamine + Undecaprenyl diphospho N-acetyl-glucosamine <-> UDP + N-Acetyl-beta-D-mannosaminyl-1,4-N-acetyl-D- glucosaminyldiphosphoundecaprenol in the cytosol. UDP-N-acetyl-D-mannosamine:N-acetyl-beta-D-glucosaminyldiphosphoundecaprenol beta-1,4-N-acetylmannosaminyltransferase (EC 2.4.1.187), encoded by 47770__SBML_DOTYSBML_DOT__peg_._1187.

Steroid biosynthesis
- S-Adenosyl-L-methionine + Cycloartenol <-> S-Adenosyl-homocysteine + H+ + 24-Methylenecycloartanol in the cytosol. rxn07312 (EC 2.1.1.41), encoded by 47770__SBML_DOTYSBML_DOT__peg_._1057.
- S-Adenosyl-L-methionine + Zymosterol <-> S-Adenosyl-homocysteine + H+ + Fecosterol in the cytosol. S-Adenosyl-L-methionine:zymosterol C-methyltransferase (EC 2.1.1.41), encoded by 47770__SBML_DOTYSBML_DOT__peg_._1057.

fructan biosynthesis
- 2 Sucrose <-> D-Glucose + 1F-beta-D-Fructosylsucrose in the cytosol. sucrose:sucrose 1'-beta-D-fructosyltransferase (EC 2.4.1.99), encoded by 47770__SBML_DOTYSBML_DOT__peg_._1189.

glycerol degradation I
- Glycerol [cytosol] <-> Glycerol [extracellular]. glycerol transport in/out via diffusion reversible, encoded by 47770__SBML_DOTYSBML_DOT__peg_._1325 or 47770__SBML_DOTYSBML_DOT__peg_._2078.

citrate lyase activation
- ATP + Dephospho-CoA <-> Adenine + 2'-(5''-triphosphoribosyl)-3'-dephospho-CoA in the cytosol. ATP:3'-dephospho-CoA 5-triphosphoribosyltransferase (EC 2.4.2.52, 2.7.8.25), encoded by 47770__SBML_DOTYSBML_DOT__peg_._1693.

Clavulanic acid biosynthesis
- L-Arginine + Glyceraldehyde3-phosphate <-> Phosphate + H+ + L-N2-(2-Carboxyethyl)arginine in the cytosol. rxn03762 (EC 2.5.1.66), encoded by 47770__SBML_DOTYSBML_DOT__peg_._1802.

Carbon fixation in photosynthetic organisms
- Sedoheptulose 1,7-bisphosphate <-> Glycerone-phosphate + D-Erythrose4-phosphate in the cytosol. Sedoheptulose 1,7-bisphosphate D-glyceraldehyde-3-phosphate-lyase (EC 4.1.2.-, 4.1.2.13), encoded by 47770__SBML_DOTYSBML_DOT__peg_._1347.
- Phosphate + D-fructose-6-phosphate -> H2O + Acetylphosphate + D-Erythrose4-phosphate in the cytosol. D-fructose-6-phosphate D-erythrose-4-phosphate-lyase (adding phosphate; acetyl-phosphate-forming) (EC 4.1.2.22), encoded by 47770__SBML_DOTYSBML_DOT__peg_._984.

Synthesis and degradation of ketone bodies
- H2O + Acetyl-CoA + Acetoacetyl-CoA -> CoA + H+ + HMG-CoA in the cytosol. acetyl-CoA:acetoacetyl-CoA C-acetyltransferase (thioester-hydrolysing, carboxymethyl-forming) (EC 2.3.3.10, 4.1.3.5), encoded by 47770__SBML_DOTYSBML_DOT__peg_._1559.

Ether lipid metabolism
- CMP + 2 H+ + Plasmenylethanolamine <-> CDPethanolamine + 1-Alkenyl-2-acylglycerol in the cytosol. rxn07261 (EC 2.7.8.1), encoded by 47770__SBML_DOTYSBML_DOT__peg_._465.
- CDPethanolamine + 1-Alkyl-2-acylglycerol <-> CMP + 2 H+ + 1-Alkyl-2-acylglycerophosphoethanolamine in the cytosol. CDPethanolamine:1-alkyl-2-acylglycerol ethanolaminephosphotransferase (EC 2.7.8.1), encoded by 47770__SBML_DOTYSBML_DOT__peg_._465.

succinoglycan biosynthesis
- UDP-galactose + Undecaprenylphosphate <-> UMP + alpha-D-Galactosyl-diphosphoundecaprenol in the cytosol. UDP galactose:undecaprenyl-phosphate galactose phosphotransferase (EC 2.7.8.6), encoded by 47770__SBML_DOTYSBML_DOT__peg_._24.

Polycyclic aromatic hydrocarbon degradation
- H2O + NAD + 1-Hydroxy-2-naphthaldehyde <-> NADH + 2 H+ + 1-Hydroxy-2-naphthoate in the cytosol. rxn03921 (EC 1.2.1.-), encoded by 47770__SBML_DOTYSBML_DOT__peg_._408.
- H2O + NAD + o-Formylbenzoic acid <-> NADH + 2 H+ + Phthalate in the cytosol. 2-formylbenzoate:NAD+ oxidoreductase (EC 1.2.1.78), encoded by 47770__SBML_DOTYSBML_DOT__peg_._408.

Lysine degradation
- 2-Oxo-6-aminocaproate -> H2O + H+ + delta1-Piperideine-2-carboxylate in the cytosol. 6-Amino-2-oxohexanoate cyclation, no gene assigned.

Flavone and flavonol biosynthesis
- S-Adenosyl-L-methionine + Apigenin <-> S-Adenosyl-homocysteine + H+ + Acacetin in the cytosol. S-Adenosyl-L-methionine:5,7,4'-trihydroxyflavone 4'-O-methyltransferase (EC 2.1.1.75), encoded by 47770__SBML_DOTYSBML_DOT__peg_._162.

Butanoate metabolism
- ACTN <-> (S)-Acetoin in the cytosol. (R)-Acetoin racemase (EC 5.1.2.4), encoded by 47770__SBML_DOTYSBML_DOT__peg_._716.

rubber biosynthesis
- Isopentenyldiphosphate + Farnesyldiphosphate -> PPi + H+ + trans,trans,cis-Geranylgeranyl diphosphate in the cytosol. Farnesyl diphosphate:Isopentenyl diphosphate farnesyl cistransferase (EC 2.5.1.-), encoded by 47770__SBML_DOTYSBML_DOT__peg_._155.

Nitrogen metabolism
- H2O + NADP + Nitrite <-> NADPH + H+ + Nitrate in the cytosol. nitrite:NADP+ oxidoreductase (EC 1.7.1.2, 1.7.1.3), encoded by 47770__SBML_DOTYSBML_DOT__peg_._1416.

sophoraflavanone G biosynthesis
- DMAPP + Leachianone G <-> PPi + H+ + Sophoraflavanone G in the cytosol. dimethylallyl-diphosphate:leachianone-G 2''-dimethylallyltransferase (EC 2.5.1.71), encoded by 47770__SBML_DOTYSBML_DOT__peg_._2065.

glycerol degradation V
- Phosphoenolpyruvate + Glycerone <-> Pyruvate + Glycerone-phosphate in the cytosol. Phosphoenolpyruvate:glycerone phosphotransferase (EC 2.7.1.121), encoded by 47770__SBML_DOTYSBML_DOT__peg_._2077 or 47770__SBML_DOTYSBML_DOT__peg_._2077 or 47770__SBML_DOTYSBML_DOT__peg_._2076 or 47770__SBML_DOTYSBML_DOT__peg_._2075.

heterolactic fermentation
- NAD + 6-Phospho-D-gluconate <-> NADH + CO2 + D-Ribulose5-phosphate in the cytosol. rxn11040 (EC 1.1.1.343, 1.1.1.44), encoded by 47770__SBML_DOTYSBML_DOT__peg_._602.

ATP biosynthesis
- ADP [cytosol] + Phosphate [cytosol] + 4 H+ [extracellular] <-> H2O [cytosol] + ATP [cytosol] + 3 H+ [cytosol]. F(1)-ATPase (EC 3.6.3.14, 7.1.2.2), encoded by 47770__SBML_DOTYSBML_DOT__peg_._1697 and 47770__SBML_DOTYSBML_DOT__peg_._1698 and 47770__SBML_DOTYSBML_DOT__peg_._1699 and 47770__SBML_DOTYSBML_DOT__peg_._1700 and 47770__SBML_DOTYSBML_DOT__peg_._1701.

D-Alanine metabolism
- L-Alanine <-> D-Alanine in the cytosol. alanine racemase (EC 5.1.1.1), encoded by 47770__SBML_DOTYSBML_DOT__peg_._552 or 47770__SBML_DOTYSBML_DOT__peg_._84.
- ATP + 2 D-Alanine -> ADP + Phosphate + H+ + Ala-Ala in the cytosol. D-AlanineD-Alanine ligase (ADP-forming) (EC 6.3.2.4), no gene assigned.

Citrate cycle (TCA cycle)
- L-Malate <-> H2O + Fumarate in the cytosol. (S)-malate hydro-lyase (fumarate-forming) (EC 4.2.1.2), encoded by 47770__SBML_DOTYSBML_DOT__peg_._1050.

Lipopolysaccharide biosynthesis
- CTP + KDO -> PPi + H+ + CMP-KDO in the cytosol. CTP:3-deoxy-D-manno-octulosonate cytidylyltransferase (EC 2.7.7.38), encoded by 47770__SBML_DOTYSBML_DOT__peg_._154.

superpathway of methylglyoxal degradation
- D-Lactate + Ubiquinone-8 -> Pyruvate + Ubiquinol-8 in the cytosol. D-lactate dehydrogenase (EC 1.1.-.-, 1.1.2.4, 1.1.5.-), encoded by 47770__SBML_DOTYSBML_DOT__peg_._667.

aerobic respiration I (cytochrome c)
- NADH + H+ + Ubiquinone-8 -> NAD + Ubiquinol-8 in the cytosol. dihydronicotinamide adenine dinucleotide-coenzyme Q reductase (EC 1.6.5.2, 1.6.5.3, 1.6.5.9), encoded by 47770__SBML_DOTYSBML_DOT__peg_._1359.

dibenzothiophene desulfurization
- H2O + 2'-Hydroxybiphenyl-2-sulfinate <-> Sulfite + 2-Biphenylol in the cytosol. 2'-hydroxybiphenyl-2-sulfinate sulfohydrolase (EC 3.13.1.3), encoded by 47770__SBML_DOTYSBML_DOT__peg_._1010.

lactose degradation II
- H2O + 3-Ketolactose <-> beta-D-Glucose + 3-Keto-beta-D-galactose in the cytosol. 3-Ketolactose galactohydrolase (EC 3.2.1.23), encoded by 47770__SBML_DOTYSBML_DOT__peg_._1500.

Carotenoid biosynthesis
- Violaxanthin <-> Neoxanthin in the cytosol. violaxanthin-neoxanthin isomerase (epoxide-opening) (EC 5.3.99.9), encoded by 47770__SBML_DOTYSBML_DOT__peg_._1461 or 47770__SBML_DOTYSBML_DOT__peg_._839.
- 9'-cis-Neoxanthin <-> 9-cis-Violaxanthin in the cytosol. violaxanthin-neoxanthin isomerase (epoxide-opening) (EC 5.3.99.9), encoded by 47770__SBML_DOTYSBML_DOT__peg_._1461 or 47770__SBML_DOTYSBML_DOT__peg_._839.

Cyanoamino acid metabolism
- (Z)-Phenylacetaldehyde oxime <-> H2O + Benzyl cyanide in the cytosol. (Z)-phenylacetaldehyde-oxime hydro-lyase (EC 4.99.1.7), encoded by 47770__SBML_DOTYSBML_DOT__peg_._552.

Valine, leucine and isoleucine degradation
- Acetyl-CoA + Propionyl-CoA <-> CoA + 2-Methylacetoacetyl-CoA in the cytosol. acetyl-CoA:propanoyl-CoA 2-C-acetyltransferase (EC 2.3.1.16, 2.3.1.9), encoded by 47770__SBML_DOTYSBML_DOT__peg_._1557.
- H2O + NAD + L-Leucine -> NADH + NH3 + H+ + 4MOP in the cytosol. L-leucine:NAD+ oxidoreductase(deaminating) (EC 1.4.1.9), no gene assigned.

Metabolism of xenobiotics by cytochrome P450
- NADH + H+ + Chloral hydrate <-> H2O + NAD + Trichloroethanol in the cytosol. Trichloroethanol:NAD+ oxidoreductase (EC 1.1.1.1), encoded by 47770__SBML_DOTYSBML_DOT__peg_._1387.

Glycerolipid metabolism
- ATP + Glycerol <-> ADP + H+ + Glycerol-3-phosphate in the cytosol. ATP:glycerol 3-phosphotransferase (EC 2.7.1.30), encoded by 47770__SBML_DOTYSBML_DOT__peg_._1015.
- NAD + Glycerol <-> NADH + H+ + D-Glyceraldehyde in the cytosol. Glycerol:NAD+ oxidoreductase (EC 1.1.1.-, 1.1.1.1, 1.1.1.21), encoded by 47770__SBML_DOTYSBML_DOT__peg_._1387.

Glycosphingolipid biosynthesis - ganglio series
- CMP-N-acetylneuraminate + GM3 <-> CMP + H+ + GD3 in the cytosol. CMP-N-acetylneuraminate:alpha-N-acetylneuraminyl-2,3-beta-D-galactoside alpha-2,8-N-acetylneuraminyltransferase (EC 2.4.99.8), encoded by 47770__SBML_DOTYSBML_DOT__peg_._728.
- H2O + GM1 <-> Galactose + GM2 in the cytosol. D-Galactosyl-N-acetyl-D-galactosaminyl-(N-acetylneuraminyl)-D- galactosyl-D-glucosylceramide galactohydrolase (EC 3.2.1.23), encoded by 47770__SBML_DOTYSBML_DOT__peg_._1500.

Benzoate degradation
- H+ + 4-Carboxymuconolactone -> CO2 + 3-oxoadipate-enol-lactone in the cytosol. 4-Carboxymuconolactone carboxy-lyase (EC 4.1.1.44), encoded by 47770__SBML_DOTYSBML_DOT__peg_._1139.
- H2O + NAD + CO2 + Quinol -> NADH + O2 + 2 H+ + 4-Hydroxybenzoate in the cytosol. 4-hydroxybenzoate,NADH:oxygen oxidoreductase (1-hydroxylating, decarboxylating) (EC 1.14.13.64), no gene assigned.

L-methionine salvage from L-homocysteine
- Homocysteine + S-Methyl-L-methionine <-> 2 L-Methionine + H+ in the cytosol. S-methylmethionine homocysteine transmethylase (EC 2.1.1.10), encoded by 47770__SBML_DOTYSBML_DOT__peg_._1935.

vicianin bioactivation
- Mandelonitrile + Vicianose <-> H2O + (R)-Vicianin in the cytosol. rxn02604 (EC 3.2.1.119), encoded by 47770__SBML_DOTYSBML_DOT__peg_._179.

L-lysine biosynthesis V
- NADPH + H+ + N2-Acetyl-L-aminoadipyl-delta-phosphate -> NADP + Phosphate + N2-Acetyl-L-aminoadipate semialdehyde in the cytosol. rxn04658 (EC 1.2.1.-), encoded by 47770__SBML_DOTYSBML_DOT__peg_._408.

Drug metabolism - other enzymes
- H2O + H+ + 5'-Deoxy-5-fluorocytidine <-> NH3 + Doxifluridine in the cytosol. 5'-deoxy-5-fluorocytidine aminohydrolase (EC 3.5.4.5), encoded by 47770__SBML_DOTYSBML_DOT__peg_._731.

C5-Branched dibasic acid metabolism
- CO2 + 2-Oxobutyrate <-> H+ + Methyloxaloacetate in the cytosol. methyloxaloacetate carboxy-lyase (2-oxobutanoate-forming) (EC 4.1.1.3), encoded by 47770__SBML_DOTYSBML_DOT__peg_._225.

sedoheptulose bisphosphate bypass
- ATP + Sedoheptulose7-phosphate <-> ADP + H+ + Sedoheptulose 1,7-bisphosphate in the cytosol. ATP:Sedoheptulose 7-phosphate 1-phosphotransferase (EC 2.7.1.11), encoded by 47770__SBML_DOTYSBML_DOT__peg_._1858 or (47770__SBML_DOTYSBML_DOT__peg_._1065 or 47770__SBML_DOTYSBML_DOT__peg_._1066).

pentose phosphate pathway (oxidative branch) I
- NADP + D-glucose-6-phosphate <-> NADPH + H+ + 6-phospho-D-glucono-1-5-lactone in the cytosol. D-glucose-6-phosphate:NADP+ 1-oxidoreductase (EC 1.1.1.363, 1.1.1.49), encoded by 47770__SBML_DOTYSBML_DOT__peg_._906.

Folate biosynthesis
- ATP + L-Glutamate + Dihydropteroate -> ADP + Phosphate + H+ + Dihydrofolate in the cytosol. 7,8-dihydropteroate:L-glutamate ligase (ADP-forming) (EC 6.3.2.12, 6.3.2.17), encoded by 47770__SBML_DOTYSBML_DOT__peg_._477 and 47770__SBML_DOTYSBML_DOT__peg_._477.
- ATP + L-Glutamate + Tetrahydrofolate -> ADP + Phosphate + H+ + THF-L-glutamate in the cytosol. Tetrahydrofolate:L-glutamate gamma-ligase (ADP-forming) (EC 6.3.2.17), encoded by 47770__SBML_DOTYSBML_DOT__peg_._477 and 47770__SBML_DOTYSBML_DOT__peg_._477.

superpathway of pentose and pentitol degradation
- D-Arabinonate <-> H2O + 2-Dehydro-3-deoxy-D-xylonate in the cytosol. D-Arabinonate hydro-lyase (EC 4.2.1.5), encoded by 47770__SBML_DOTYSBML_DOT__peg_._1213 or 47770__SBML_DOTYSBML_DOT__peg_._1587 or 47770__SBML_DOTYSBML_DOT__peg_._2040.

L-isoleucine degradation I
- NAD + CoA + 3MOP -> NADH + CO2 + 2-Methylbutyryl-CoA in the cytosol. (S)-3-methyl-2-oxopentanoate:NAD+ 2-oxidoreductase (CoA-methylbutanoylating) (EC 1.2.1.-, 1.2.1.25), no gene assigned.

enterobacterial common antigen biosynthesis
- UDP-N-acetylglucosamine + Undecaprenylphosphate -> UMP + Undecaprenyl diphospho N-acetyl-glucosamine in the cytosol. UDP-N-acetyl-D-glucosamine:undecaprenyl-phosphate N-acetyl-D-glucosamine phosphotransferase (EC 2.7.8.33), no gene assigned.

superpathway of chorismate metabolism
- 1-4-Dihydroxy-2-naphthoate + Farnesylfarnesylgeraniol -> CO2 + PPi + 2-Demethylmenaquinol 8 in the cytosol. 1,4-dihydroxy-2-naphthoate octaprenyltransferase (EC 2.5.1.74), no gene assigned.
- S-Adenosyl-L-methionine + 2-Demethylmenaquinol 8 -> S-Adenosyl-homocysteine + H+ + Menaquinol 8 in the cytosol. S-adenosylmethione:2-demthylmenaquinole methyltransferase (menaquinone 8) (EC 2.1.1.163), no gene assigned.

Fatty acid biosynthesis
- ocdca + ACP -> H2O + Octadecanoyl-ACP in the cytosol. fatty-acyl-ACP hydrolase (EC 3.1.2.14), no gene assigned.
- CoA + CO2 + Acetoacetyl-ACP -> Acetyl-CoA + Malonyl-acyl-carrierprotein- in the cytosol. FabH (EC 2.3.1.180), no gene assigned.

L-leucine degradation I
- NAD + CoA + 4MOP -> NADH + CO2 + Isovaleryl-CoA in the cytosol. 4-methyl-2-oxopentanoate:NAD+ oxidoreductase (CoA-mehtylpropanoylating) (EC 1.2.1.25), no gene assigned.

Valine, leucine and isoleucine biosynthesis
- H2O + NAD + L-Isoleucine -> NADH + NH3 + H+ + 3MOP in the cytosol. L-Isoleucine:NAD+ oxidoreductase(deaminating) (EC 1.4.1.9), no gene assigned.